A KEGG organism pathway
Organism: Haloferax volcanii SVX82 (Prokaryotes > Archaea > Methanobacteriota > Haloferax) (part 4 of 6)
Projected from a reference pathway through KEGG orthologs, so not all of it need apply to this organism.

## Reaction sequence 57 (genes listed for only part of it)
Step 2: Xanthosine 5'-phosphate <=> GMP. ATP + Xanthosine 5'-phosphate + Ammonia <=> AMP + Diphosphate + GMP (R01230, EC 6.3.5.2). Catalysed by GMP synthase (glutamine-hydrolysing): guaa (SVXHx_0210), guaa2 (SVXHx_0442), guaa3 (SVXHx_0606), guaa4 (SVXHx_1972). Alternatively: ATP + Xanthosine 5'-phosphate + L-Glutamine + H2O <=> AMP + Diphosphate + GMP + L-Glutamate (R01231, EC 6.3.5.2). Catalysed by GMP synthase (glutamine-hydrolysing): guaa, guaa2, guaa3, guaa4.
Step 3: GMP <=> GDP. Reaction R00332. No gene is listed for this step.
Step 4: GDP <=> GTP. ATP + GDP <=> ADP + GTP (R00330, EC 2.7.4.6). Catalysed by nucleoside-diphosphate kinase: ndk.

## Reaction sequence 58 (genes listed for only part of it)
Step 1: Betaine <=> N,N-Dimethylglycine. Reaction R13016. No gene is listed for this step.
Step 2: N,N-Dimethylglycine <=> Sarcosine. N,N-Dimethylglycine + Tetrahydrofolate + Oxygen <=> Sarcosine + 5,10-Methylenetetrahydrofolate + Hydrogen peroxide (R01564, EC 1.5.3.10). Catalysed by dimethylglycine oxidase: dmg (SVXHx_3458).
Step 3: Sarcosine <=> Glycine. Sarcosine + H2O + Oxygen <=> Glycine + Formaldehyde + Hydrogen peroxide (R00610, EC 1.5.3.1). Catalysed by sarcosine oxidase: SVXHx_3461.
Step 4: Glycine <=> L-Serine. Reaction R00945 (glya), as in step 1 of reaction sequence 44.
Step 5: L-Serine <=> Pyruvate. L-Serine <=> Pyruvate + Ammonia (R00220, EC 4.3.1.19). Catalysed by threonine dehydratase: ilva (SVXHx_0420), ilva (SVXHx_3467), ilva2 (SVXHx_3542).

## Reaction sequence 59
Step 1: Chorismate <=> Prephenate (R01715, EC 5.4.99.5). Catalysed by chorismate mutase: phea2 (SVXHx_1288).
Step 2: Prephenate <=> Phenylpyruvate. Prephenate <=> Phenylpyruvate + H2O + CO2 (R01373, EC 4.2.1.51). Catalysed by prephenate dehydratase: phea (SVXHx_0404).
Step 3: Phenylpyruvate <=> L-Phenylalanine. L-Phenylalanine + 2-Oxoglutarate <=> Phenylpyruvate + L-Glutamate (R00694, EC 2.6.1.1, 2.6.1.9). Catalysed by aspartate aminotransferase: aspb (SVXHx_0926), aspb2 (SVXHx_1553); histidinol-phosphate aminotransferase: hisc2.

## Reaction sequence 60
Step 1: Chorismate <=> Prephenate. Reaction R01715 (phea2), as in step 1 of reaction sequence 59.
Step 2: Prephenate <=> 3-(4-Hydroxyphenyl)pyruvate. Prephenate + NAD+ <=> 3-(4-Hydroxyphenyl)pyruvate + CO2 + NADH + H+ (R01728, EC 1.3.1.12). Catalysed by prephenate dehydrogenase: tyrA (SVXHx_1275).
Step 3: 3-(4-Hydroxyphenyl)pyruvate <=> L-Tyrosine. L-Tyrosine + 2-Oxoglutarate <=> 3-(4-Hydroxyphenyl)pyruvate + L-Glutamate (R00734, EC 2.6.1.1, 2.6.1.9). Catalysed by aspartate aminotransferase: aspb, aspb2; histidinol-phosphate aminotransferase: hisc2.

## Reaction sequence 61 (genes listed for only part of it)
Step 1: L-Glutamate <=> 4-Aminobutanoate. Reaction R00261. No gene is listed for this step.
Step 2: 4-Aminobutanoate <=> Succinate semialdehyde. 4-Aminobutanoate + 2-Oxoglutarate <=> Succinate semialdehyde + L-Glutamate (R01648, EC 2.6.1.19). Catalysed by 4-aminobutyrate aminotransferase: puue (SVXHx_1748), puue2 (SVXHx_2479), puue (SVXHx_3543); 4-aminobutyrate aminotransferase / (S)-3-amino-2-methylpropionate transaminase / 5-aminovalerate transaminase: gabt (SVXHx_3403).
Step 3: Succinate semialdehyde <=> Succinate. Succinate semialdehyde + NAD+ + H2O <=> Succinate + NADH + H+ (R00713, EC 1.2.1.16). Catalysed by succinate-semialdehyde dehydrogenase / glutarate-semialdehyde dehydrogenase: gabd (SVXHx_3404). Alternatively: Succinate semialdehyde + NADP+ + H2O <=> Succinate + NADPH + H+ (R00714, EC 1.2.1.16, 1.2.1.79). Catalysed by succinate-semialdehyde dehydrogenase / glutarate-semialdehyde dehydrogenase: gabd.

## Reaction sequence 62 (genes listed for only part of it)
Step 1: L-Arginine <=> Agmatine. L-Arginine <=> Agmatine + CO2 (R00566, EC 4.1.1.19). Catalysed by arginine decarboxylase: pdad (SVXHx_2662).
Step 2: Agmatine <=> Putrescine. Agmatine + H2O <=> Putrescine + Urea (R01157, EC 3.5.3.11). Catalysed by agmatinase: speB (SVXHx_2313).
Step 3: New starting compound: S-Adenosyl-L-methionine <=> S-Adenosylmethioninamine. Reaction R00178. No gene is listed for this step.
Step 4: S-Adenosylmethioninamine + Putrescine <=> Spermidine. S-Adenosylmethioninamine + Putrescine <=> 5'-Methylthioadenosine + Spermidine (R01920, EC 2.5.1.16). Catalysed by spermidine synthase: speE (SVXHx_3498).

## Reaction sequence 63 (genes listed for only part of it)
Step 1: Tetrahydrofolate <=> 5,10-Methylenetetrahydrofolate. Reaction R00945 (glya), as in step 1 of reaction sequence 44.
Step 2: 5,10-Methylenetetrahydrofolate <=> 5,10-Methenyltetrahydrofolate. 5,10-Methylenetetrahydrofolate + NADP+ <=> 5,10-Methenyltetrahydrofolate + NADPH (R01220, EC 1.5.1.5). Catalysed by methylenetetrahydrofolate dehydrogenase (NADP+) / methenyltetrahydrofolate cyclohydrolase: fold (SVXHx_1754).
Step 3: 5,10-Methenyltetrahydrofolate <=> 10-Formyltetrahydrofolate. 5,10-Methenyltetrahydrofolate + H2O <=> 10-Formyltetrahydrofolate + H+ (R01655, EC 3.5.4.9). Catalysed by methylenetetrahydrofolate dehydrogenase (NADP+) / methenyltetrahydrofolate cyclohydrolase: fold.
Step 4: 10-Formyltetrahydrofolate <=> Tetrahydrofolate. Reaction R00943. No gene is listed for this step.

## Reaction sequence 64 (genes listed for only part of it)
Step 1: beta-D-Glucose 6-phosphate <=> D-Glucono-1,5-lactone 6-phosphate. beta-D-Glucose 6-phosphate + NAD+ <=> D-Glucono-1,5-lactone 6-phosphate + NADH + H+ (R10907, EC 1.1.1.388). Catalysed by NAD+ dependent glucose-6-phosphate dehydrogenase: azf (SVXHx_0470), azf (SVXHx_3376).
Step 2: D-Glucono-1,5-lactone 6-phosphate <=> 6-Phospho-D-gluconate. Reaction R02035. No gene is listed for this step.
Step 3: 6-Phospho-D-gluconate <=> D-Ribulose 5-phosphate. 6-Phospho-D-gluconate + NADP+ <=> D-Ribulose 5-phosphate + CO2 + NADPH + H+ (R01528, EC 1.1.1.44). Catalysed by 6-phosphogluconate dehydrogenase: gnd (SVXHx_2814). Alternatively: 6-Phospho-D-gluconate + NAD+ <=> D-Ribulose 5-phosphate + CO2 + NADH + H+ (R10221, EC 1.1.1.343). Catalysed by 6-phosphogluconate dehydrogenase: gnd.

## Reaction sequence 65 (genes listed for only part of it)
Step 1: L-Ornithine <=> L-Glutamate 5-semialdehyde. Reaction R00667. No gene is listed for this step.
Step 2: L-Glutamate 5-semialdehyde <=> (S)-1-Pyrroline-5-carboxylate. L-Glutamate 5-semialdehyde <=> (S)-1-Pyrroline-5-carboxylate + H2O (R03314). Non-enzymatic.
Step 3: (S)-1-Pyrroline-5-carboxylate <=> L-Proline. L-Proline + NAD+ <=> (S)-1-Pyrroline-5-carboxylate + NADH + H+ (R01248, EC 1.5.1.2). Catalysed by pyrroline-5-carboxylate reductase: proc. Alternatively: Reaction R01251 (proc), as in step 4 of reaction sequence 29.
Step 4: L-Proline <=> (S)-1-Pyrroline-5-carboxylate. L-Proline + Quinone <=> (S)-1-Pyrroline-5-carboxylate + Hydroquinone (R01253, EC 1.5.5.2). Catalysed by proline dehydrogenase: fadm (SVXHx_0312), fadm2 (SVXHx_1142).

## Reaction sequence 66 (genes listed for only part of it)
Step 1: D-Fructose 6-phosphate <=> D-Glucosamine 6-phosphate. Reaction R00768 (glms), as in step 1 of reaction sequence 26.
Step 2: D-Glucosamine 6-phosphate <=> D-Galactosamine 6-phosphate. Reaction R12220. No gene is listed for this step.
Step 3: D-Galactosamine 6-phosphate <=> alpha-D-Galactosamine 1-phosphate. Reaction R12221. No gene is listed for this step.
Step 4: alpha-D-Galactosamine 1-phosphate <=> N-Acetyl-alpha-D-galactosamine 1-phosphate. Acetyl-CoA + alpha-D-Galactosamine 1-phosphate <=> CoA + N-Acetyl-alpha-D-galactosamine 1-phosphate (R12242, EC 2.3.1.276). Catalysed by UDP-N-acetylglucosamine diphosphorylase / glucose-1-phosphate thymidylyltransferase / UDP-N-acetylgalactosamine diphosphorylase / glucosamine-1-phosphate N-acetyltransferase / galactosamine-1-phosphate N-acetyltransferase: SVXHx_2523, SVXHx_4046.
Step 5: N-Acetyl-alpha-D-galactosamine 1-phosphate <=> UDP-N-acetyl-D-galactosamine. UTP + N-Acetyl-alpha-D-galactosamine 1-phosphate <=> Diphosphate + UDP-N-acetyl-D-galactosamine (R10183, EC 2.7.7.83). Catalysed by UDP-N-acetylglucosamine diphosphorylase / glucose-1-phosphate thymidylyltransferase / UDP-N-acetylgalactosamine diphosphorylase / glucosamine-1-phosphate N-acetyltransferase / galactosamine-1-phosphate N-acetyltransferase: SVXHx_2523, SVXHx_4046.

## Reaction sequence 67 (genes listed for only part of it)
Step 1: 3-Phospho-D-glycerate <=> 3-Phosphonooxypyruvate. 3-Phospho-D-glycerate + NAD+ <=> 3-Phosphonooxypyruvate + NADH + H+ (R01513, EC 1.1.1.95). Catalysed by D-3-phosphoglycerate dehydrogenase / 2-oxoglutarate reductase: serA2 (SVXHx_2887).
Step 2: 3-Phosphonooxypyruvate <=> O-Phospho-L-serine. Reaction R04173. No gene is listed for this step.
Step 3: O-Phospho-L-serine <=> L-Serine. O-Phospho-L-serine + H2O <=> L-Serine + Orthophosphate (R00582, EC 3.1.3.3). Catalysed by phosphoserine phosphatase: serB (SVXHx_2884).

## Reaction sequence 68 (genes listed for only part of it)
Step 1: L-Methionine <=> S-Adenosyl-L-methionine. Orthophosphate + Diphosphate + S-Adenosyl-L-methionine <=> ATP + L-Methionine + H2O (R00177, EC 2.5.1.6). Catalysed by S-adenosylmethionine synthetase: metk (SVXHx_1597).
Step 2: S-Adenosyl-L-methionine <=> S-Adenosyl-L-homocysteine. Reaction R04858. No gene is listed for this step.
Step 3: S-Adenosyl-L-homocysteine <=> L-Homocysteine. S-Adenosyl-L-homocysteine + H2O <=> Adenosine + L-Homocysteine (R00192, EC 3.13.2.1). Catalysed by adenosylhomocysteinase: sam1 (SVXHx_0170).
Step 4: L-Serine + L-Homocysteine <=> L-Cystathionine. Reaction R01290. No gene is listed for this step.

## Reaction sequence 69 (genes listed for only part of it)
Step 1: D-Galactose <=> alpha-D-Galactose. Reaction R10619. No gene is listed for this step.
Step 2: alpha-D-Galactose <=> alpha-D-Galactose 1-phosphate. ATP + alpha-D-Galactose <=> ADP + alpha-D-Galactose 1-phosphate (R01092, EC 2.7.1.6). Catalysed by galactokinase: galk (SVXHx_1437).
Step 3: alpha-D-Galactose 1-phosphate + UDP-glucose <=> UDP-alpha-D-galactose + D-Glucose 1-phosphate. Reaction R00955. No gene is listed for this step.
Step 4: UDP-alpha-D-galactose <=> UDP-glucose. UDP-glucose <=> UDP-alpha-D-galactose (R00291, EC 5.1.3.2). Catalysed by UDP-glucose 4-epimerase: gale2 (SVXHx_1125), gale3 (SVXHx_1525), gale6 (SVXHx_2572).

## Reaction sequence 70 (genes listed for only part of it)
Step 1: Octanoyl-[acp] <=> [Lipoyl-carrier protein E2]-N6-octanoyl-L-lysine. Reaction R12427. No gene is listed for this step.
Step 2: [Lipoyl-carrier protein E2]-N6-octanoyl-L-lysine <=> Enzyme N6-(dihydrolipoyl)lysine. [Lipoyl-carrier protein E2]-N6-octanoyl-L-lysine + [Fe-S] cluster scaffold protein carrying a [4Fe-4S]2+ cluster + 2 S-Adenosyl-L-methionine + 2 Reduced [2Fe-2S] ferredoxin + 8 H+ <=> Enzyme N6-(dihydrolipoyl)lysine + [Fe-S] cluster scaffold protein + 2 Hydrogen sulfide + 4 Fe2+ + 2 L-Methionine + 2 5'-Deoxyadenosine + 2 Oxidized [2Fe-2S] ferredoxin (R12423, EC 2.8.1.8). Catalysed by lipoyl synthase: lipa (SVXHx_2876).
Step 3: From the substrate of step 1: Octanoyl-[acp] <=> [Glycine cleavage system H]-N6-octanoyl-L-lysine. Reaction R12428. No gene is listed for this step.
Step 4: [Glycine cleavage system H]-N6-octanoyl-L-lysine <=> Dihydrolipoylprotein. [Glycine cleavage system H]-N6-octanoyl-L-lysine + [Fe-S] cluster scaffold protein carrying a [4Fe-4S]2+ cluster + 2 S-Adenosyl-L-methionine + 2 Reduced [2Fe-2S] ferredoxin + 8 H+ <=> Dihydrolipoylprotein + [Fe-S] cluster scaffold protein + 2 Hydrogen sulfide + 4 Fe2+ + 2 L-Methionine + 2 5'-Deoxyadenosine + 2 Oxidized [2Fe-2S] ferredoxin (R12424, EC 2.8.1.8). Catalysed by lipoyl synthase: lipa.

## Reaction sequence 71 (genes listed for only part of it)
Step 1: D-Mannose <=> D-Mannose 6-phosphate. Reaction R01326. No gene is listed for this step.
Step 2: D-Mannose 6-phosphate <=> D-Mannose 1-phosphate (R01818, EC 5.4.2.8). Catalysed by phosphomannomutase / phosphoglucomutase: pmm (SVXHx_2911).
Step 3: D-Mannose 1-phosphate <=> GDP-mannose. GTP + D-Mannose 1-phosphate <=> Diphosphate + GDP-mannose (R00885, EC 2.7.7.13). Catalysed by mannose-1-phosphate guanylyltransferase: manc (SVXHx_0275).

## Further reactions
Acetoacetyl-[acp] <=> (3R)-3-Hydroxybutanoyl-[acyl-carrier protein]. (3R)-3-Hydroxybutanoyl-[acyl-carrier protein] + NADP+ <=> Acetoacetyl-[acp] + NADPH + H+ (R04533, EC 1.1.1.100). Catalysed by 3-oxoacyl-[acyl-carrier protein] reductase: fabg (SVXHx_0277), fabg2 (SVXHx_3344).
3-Oxohexanoyl-[acp] <=> (3R)-3-Hydroxyhexanoyl-[acyl-carrier protein]. (3R)-3-Hydroxyhexanoyl-[acyl-carrier protein] + NADP+ <=> 3-Oxohexanoyl-[acp] + NADPH + H+ (R04953, EC 1.1.1.100). Catalysed by 3-oxoacyl-[acyl-carrier protein] reductase: fabg, fabg2.
3-Oxooctanoyl-[acp] <=> (3R)-3-Hydroxyoctanoyl-[acyl-carrier protein]. (3R)-3-Hydroxyoctanoyl-[acyl-carrier protein] + NADP+ <=> 3-Oxooctanoyl-[acp] + NADPH + H+ (R04536, EC 1.1.1.100). Catalysed by 3-oxoacyl-[acyl-carrier protein] reductase: fabg, fabg2.
3-Oxodecanoyl-[acp] <=> (3R)-3-Hydroxydecanoyl-[acyl-carrier protein]. (3R)-3-Hydroxydecanoyl-[acyl-carrier protein] + NADP+ <=> 3-Oxodecanoyl-[acp] + NADPH (R04534, EC 1.1.1.100). Catalysed by 3-oxoacyl-[acyl-carrier protein] reductase: fabg, fabg2.
3-Oxododecanoyl-[acp] <=> (3R)-3-Hydroxydodecanoyl-[acyl-carrier protein]. (3R)-3-Hydroxydodecanoyl-[acyl-carrier protein] + NADP+ <=> 3-Oxododecanoyl-[acp] + NADPH + H+ (R04964, EC 1.1.1.100). Catalysed by 3-oxoacyl-[acyl-carrier protein] reductase: fabg, fabg2.
3-Oxotetradecanoyl-[acp] <=> (3R)-3-Hydroxytetradecanoyl-[acyl-carrier protein]. (3R)-3-Hydroxytetradecanoyl-[acyl-carrier protein] + NADP+ <=> 3-Oxotetradecanoyl-[acp] + NADPH + H+ (R04566, EC 1.1.1.100). Catalysed by 3-oxoacyl-[acyl-carrier protein] reductase: fabg, fabg2.
3-Oxohexadecanoyl-[acp] <=> (3R)-3-Hydroxypalmitoyl-[acyl-carrier protein]. (3R)-3-Hydroxypalmitoyl-[acyl-carrier protein] + NADP+ <=> 3-Oxohexadecanoyl-[acp] + NADPH + H+ (R04543, EC 1.1.1.100). Catalysed by 3-oxoacyl-[acyl-carrier protein] reductase: fabg, fabg2.
3-Oxopalmitoyl-CoA <=> Tetradecanoyl-CoA + Acetyl-CoA. Tetradecanoyl-CoA + Acetyl-CoA <=> CoA + 3-Oxopalmitoyl-CoA (R03991, EC 2.3.1.16). Catalysed by acetyl-CoA acyltransferase: fada.
3-Oxotetradecanoyl-CoA <=> Lauroyl-CoA + Acetyl-CoA. Lauroyl-CoA + Acetyl-CoA <=> CoA + 3-Oxotetradecanoyl-CoA (R03858, EC 2.3.1.16). Catalysed by acetyl-CoA acyltransferase: fada.
3-Oxododecanoyl-CoA <=> Decanoyl-CoA + Acetyl-CoA. Decanoyl-CoA + Acetyl-CoA <=> CoA + 3-Oxododecanoyl-CoA (R04742, EC 2.3.1.16). Catalysed by acetyl-CoA acyltransferase: fada.
3-Oxodecanoyl-CoA <=> Octanoyl-CoA + Acetyl-CoA. Octanoyl-CoA + Acetyl-CoA <=> CoA + 3-Oxodecanoyl-CoA (R03778, EC 2.3.1.16). Catalysed by acetyl-CoA acyltransferase: fada.
3-Oxooctanoyl-CoA <=> Hexanoyl-CoA + Acetyl-CoA. Hexanoyl-CoA + Acetyl-CoA <=> CoA + 3-Oxooctanoyl-CoA (R04747, EC 2.3.1.16). Catalysed by acetyl-CoA acyltransferase: fada.
3-Oxohexanoyl-CoA <=> Butanoyl-CoA + Acetyl-CoA. Acetyl-CoA + Butanoyl-CoA <=> CoA + 3-Oxohexanoyl-CoA (R01177, EC 2.3.1.16, 2.3.1.9). Catalysed by acetyl-CoA C-acetyltransferase: atob, atob2, acab; acetyl-CoA acyltransferase: fada.
Acetyl-CoA <=> Malonyl-CoA. ATP + Acetyl-CoA + HCO3- <=> ADP + Orthophosphate + Malonyl-CoA (R00742, EC 6.4.1.2). Catalysed by acetyl-CoA/propionyl-CoA/long-chain acyl-CoA carboxylase, biotin carboxylase, biotin carboxyl carrier protein: pcca; acetyl-CoA/propionyl-CoA carboxylase carboxyl transferase subunit: pccb; acetyl-CoA/propionyl-CoA carboxylase, PccX subunit: pccx.
trans,trans-Farnesyl diphosphate <=> Presqualene diphosphate. 2 trans,trans-Farnesyl diphosphate <=> Diphosphate + Presqualene diphosphate (R00702, EC 2.5.1.21). Catalysed by farnesyl-diphosphate farnesyltransferase: fdft (SVXHx_1093).
Presqualene diphosphate <=> Squalene. Presqualene diphosphate + NADPH + H+ <=> Diphosphate + Squalene + NADP+ (R02872, EC 2.5.1.21). Catalysed by farnesyl-diphosphate farnesyltransferase: fdft.
Catechol <=> 2-Hydroxymuconate semialdehyde. Catechol + Oxygen <=> 2-Hydroxymuconate semialdehyde (R00816, EC 1.13.11.2). Catalysed by catechol 2,3-dioxygenase: cate (SVXHx_0380).
4-Methylcatechol <=> 2-Hydroxy-5-methyl-cis,cis-muconic semialdehyde. 4-Methylcatechol + Oxygen <=> 2-Hydroxy-5-methyl-cis,cis-muconic semialdehyde (R05295, EC 1.13.11.2). Catalysed by catechol 2,3-dioxygenase: cate.
3-Oxo-OPC8-CoA <=> OPC6-CoA. OPC6-CoA + Acetyl-CoA <=> CoA + 3-Oxo-OPC8-CoA (R07891, EC 2.3.1.16). Catalysed by acetyl-CoA acyltransferase: fada.
3-Oxo-OPC6-CoA <=> OPC4-CoA. OPC4-CoA + Acetyl-CoA <=> CoA + 3-Oxo-OPC6-CoA (R07895, EC 2.3.1.16). Catalysed by acetyl-CoA acyltransferase: fada.
3-Oxo-OPC4-CoA <=> (+)-7-Isojasmonic acid CoA. (+)-7-Isojasmonic acid CoA + Acetyl-CoA <=> CoA + 3-Oxo-OPC4-CoA (R07899, EC 2.3.1.16). Catalysed by acetyl-CoA acyltransferase: fada.
(2S)-Ethylmalonyl-CoA <=> (2R)-Ethylmalonyl-CoA (R09979, EC 5.1.99.1). Catalysed by methylmalonyl-CoA/ethylmalonyl-CoA epimerase: mce, gloa2.
2-Oxoglutarate <=> L-Glutamate. L-Glutamate + NADP+ + H2O <=> 2-Oxoglutarate + Ammonia + NADPH + H+ (R00248, EC 1.4.1.3). Catalysed by glutamate dehydrogenase (NAD(P)+): gdha (SVXHx_1401), gdha2 (SVXHx_1403), gdha (SVXHx_3538).
7,8-Dihydroneopterin <=> 6-(Hydroxymethyl)-7,8-dihydropterin. 7,8-Dihydroneopterin <=> Glycolaldehyde + 6-(Hydroxymethyl)-7,8-dihydropterin (R03504, EC 4.1.2.25). Catalysed by dihydroneopterin aldolase: mptd (SVXHx_0469).
6-(Hydroxymethyl)-7,8-dihydropterin <=> 6-Hydroxymethyl-7,8-dihydropterin diphosphate. ATP + 6-(Hydroxymethyl)-7,8-dihydropterin <=> AMP + 6-Hydroxymethyl-7,8-dihydropterin diphosphate (R03503, EC 2.7.6.3). Catalysed by 2-amino-4-hydroxy-6-hydroxymethyldihydropteridine diphosphokinase: mpte (SVXHx_1713).
6-(Hydroxymethyl)-7,8-dihydropterin <=> Dihydropteroate. 6-(Hydroxymethyl)-7,8-dihydropterin + 4-Aminobenzoate <=> Dihydropteroate + H2O (R03066, EC 2.5.1.15). Catalysed by dihydropteroate synthase: folp (SVXHx_1714); dihydrofolate synthase / dihydropteroate synthase: folcp (SVXHx_1042).
6-Hydroxymethyl-7,8-dihydropterin diphosphate <=> Dihydropteroate. 6-Hydroxymethyl-7,8-dihydropterin diphosphate + 4-Aminobenzoate <=> Diphosphate + Dihydropteroate (R03067, EC 2.5.1.15). Catalysed by dihydropteroate synthase: folp; dihydrofolate synthase / dihydropteroate synthase: folcp.
Dihydropteroate <=> Dihydrofolate. ATP + Dihydropteroate + L-Glutamate <=> ADP + Orthophosphate + Dihydrofolate (R02237, EC 6.3.2.12). Catalysed by dihydrofolate synthase / dihydropteroate synthase: folcp.
Dihydrofolate <=> Tetrahydrofolate. Tetrahydrofolate + NAD+ <=> Dihydrofolate + NADH + H+ (R00936, EC 1.5.1.3). Catalysed by dihydrofolate reductase: fola (SVXHx_1239), fola2 (SVXHx_1703).
Dihydrofolate <=> Tetrahydrofolate. Tetrahydrofolate + NADP+ <=> Dihydrofolate + NADPH + H+ (R00939, EC 1.5.1.3). Catalysed by dihydrofolate reductase: fola, fola2.
5'-Methylthioadenosine <=> S-Methyl-5-thio-D-ribose 1-phosphate. 5'-Methylthioadenosine + Orthophosphate <=> Adenine + S-Methyl-5-thio-D-ribose 1-phosphate (R01402, EC 2.4.2.28). Catalysed by 5'-methylthioadenosine phosphorylase: mtap (SVXHx_0651).
Geranylgeranyl diphosphate <=> Prephytoene diphosphate. 2 Geranylgeranyl diphosphate <=> Diphosphate + Prephytoene diphosphate (R02065, EC 2.5.1.32). Catalysed by 15-cis-phytoene synthase: crtb (SVXHx_2077).
Prephytoene diphosphate <=> 15-cis-Phytoene. Prephytoene diphosphate <=> Diphosphate + 15-cis-Phytoene (R04218, EC 2.5.1.32). Catalysed by 15-cis-phytoene synthase: crtb.
(5S,6S)-6-Amino-5-hydroxycyclohexa-1,3-diene-1-carboxylate <=> (1R,6S)-6-Amino-5-oxocyclohex-2-ene-1-carboxylate (R09707, EC 5.3.3.17). Catalysed by trans-2,3-dihydro-3-hydroxyanthranilate isomerase: phzf (SVXHx_0141).
5-Aminopentanoate <=> 5-Oxopentanoate. 5-Aminopentanoate + 2-Oxoglutarate <=> 5-Oxopentanoate + L-Glutamate (R02274, EC 2.6.1.48). Catalysed by 4-aminobutyrate aminotransferase / (S)-3-amino-2-methylpropionate transaminase / 5-aminovalerate transaminase: gabt.
5-Oxopentanoate <=> Glutarate. 5-Oxopentanoate + NAD+ + H2O <=> Glutarate + NADH + H+ (R02401, EC 1.2.1.20). Catalysed by succinate-semialdehyde dehydrogenase / glutarate-semialdehyde dehydrogenase: gabd.
Glutaryl-CoA <=> Crotonoyl-CoA. Glutaryl-CoA + Electron-transferring flavoprotein <=> Crotonoyl-CoA + Reduced electron-transferring flavoprotein + CO2 (R02488, EC 1.3.8.6). Catalysed by glutaryl-CoA dehydrogenase: gcdh (SVXHx_0211).
alpha-D-Glucose 6-phosphate <=> beta-D-Glucose 6-phosphate (R02739, EC 5.3.1.9). Catalysed by glucose-6-phosphate isomerase: pgi.
2-Phosphoglycolate <=> Glycolate. 2-Phosphoglycolate + H2O <=> Glycolate + Orthophosphate (R01334, EC 3.1.3.18). Catalysed by phosphoglycolate phosphatase: gph2 (SVXHx_1887), gph3 (SVXHx_2305); phosphoglycolate phosphatase: pgp (SVXHx_1482).
Glyoxylate + L-Glutamate <=> 2-Oxoglutarate + Glycine. Glycine + 2-Oxoglutarate <=> Glyoxylate + L-Glutamate (R00372, EC 2.6.1.44). Catalysed by alanine-glyoxylate transaminase / serine-glyoxylate transaminase / serine-pyruvate transaminase: pucg.
Glyoxylate <=> Glycine. L-Alanine + Glyoxylate <=> Pyruvate + Glycine (R00369, EC 2.6.1.44). Catalysed by alanine-glyoxylate transaminase / serine-glyoxylate transaminase / serine-pyruvate transaminase: pucg.
3-Ketoglutaryl-[acp] methyl ester <=> 3-Hydroxyglutaryl-[acp] methyl ester. 3-Ketoglutaryl-[acp] methyl ester + NADPH + H+ <=> 3-Hydroxyglutaryl-[acp] methyl ester + NADP+ (R10116, EC 1.1.1.100). Catalysed by 3-oxoacyl-[acyl-carrier protein] reductase: fabg, fabg2.
3-Ketopimeloyl-[acp] methyl ester <=> 3-Hydroxypimeloyl-[acp] methyl ester. 3-Ketopimeloyl-[acp] methyl ester + NADPH + H+ <=> 3-Hydroxypimeloyl-[acp] methyl ester + NADP+ (R10120, EC 1.1.1.100). Catalysed by 3-oxoacyl-[acyl-carrier protein] reductase: fabg, fabg2.
Adenylyl-[sulfur-carrier protein] <=> Thiocarboxy-[sulfur-carrier protein]. [Enzyme]-S-sulfanylcysteine + Adenylyl-[sulfur-carrier protein] + Reduced acceptor <=> AMP + Thiocarboxy-[sulfur-carrier protein] + [Enzyme]-cysteine + Acceptor (R07461, EC 2.8.1.4). Catalysed by tRNA uracil 4-sulfurtransferase: thiI (SVXHx_1599).
UDP-glucose <=> UDP-glucuronate. UDP-glucose + H2O + 2 NAD+ <=> UDP-glucuronate + 2 NADH + 2 H+ (R00286, EC 1.1.1.22). Catalysed by UDPglucose 6-dehydrogenase: aglm (SVXHx_1477), aglm2 (SVXHx_2508).
Xylitol <=> D-Xylulose. Xylitol + NAD+ <=> D-Xylulose + NADH + H+ (R01896, EC 1.1.1.14). Catalysed by L-iditol 2-dehydrogenase: tdh (SVXHx_0560), gutb (SVXHx_3362), gutb2 (SVXHx_3447).
Phenylacetic acid <=> Phenylacetyl-CoA. ATP + Phenylacetic acid + CoA <=> AMP + Diphosphate + Phenylacetyl-CoA (R02539, EC 6.2.1.30). Catalysed by phenylacetate-CoA ligase: paak (SVXHx_4110).
Phenylacetyl-CoA <=> 2-(1,2-Epoxy-1,2-dihydrophenyl)acetyl-CoA. Phenylacetyl-CoA + Oxygen + NADPH + H+ <=> 2-(1,2-Epoxy-1,2-dihydrophenyl)acetyl-CoA + H2O + NADP+ (R09838, EC 1.14.13.149). Catalysed by ring-1,2-phenylacetyl-CoA epoxidase subunit PaaA: paaa (SVXHx_4125); ring-1,2-phenylacetyl-CoA epoxidase subunit PaaB: paab (SVXHx_4124); ring-1,2-phenylacetyl-CoA epoxidase subunit PaaC: paac (SVXHx_4123).
(3S)-3-Hydroxyadipyl-CoA <=> 3-Oxoadipyl-CoA. (3S)-3-Hydroxyadipyl-CoA + NAD+ <=> 3-Oxoadipyl-CoA + NADH + H+ (R06941, EC 1.1.1.157). Catalysed by 3-hydroxybutyryl-CoA dehydrogenase: fadb (SVXHx_1394), hbd (SVXHx_4107).
3-Oxoadipyl-CoA <=> Succinyl-CoA. Succinyl-CoA + Acetyl-CoA <=> CoA + 3-Oxoadipyl-CoA (R00829, EC 2.3.1.16). Catalysed by acetyl-CoA acyltransferase: fada.
3-Hydroxy-L-kynurenine <=> 3-Hydroxyanthranilate. 3-Hydroxy-L-kynurenine + H2O <=> 3-Hydroxyanthranilate + L-Alanine (R02668, EC 3.7.1.3). Catalysed by kynureninase: kynu (SVXHx_2098).
L-Leucine <=> 4-Methyl-2-oxopentanoate. L-Leucine + 2-Oxoglutarate <=> 4-Methyl-2-oxopentanoate + L-Glutamate (R01090, EC 2.6.1.42). Catalysed by branched-chain amino acid aminotransferase: ilve, ilve2.
(S)-3-Hydroxy-3-methylglutaryl-CoA <=> Acetoacetate. (S)-3-Hydroxy-3-methylglutaryl-CoA <=> Acetyl-CoA + Acetoacetate (R01360, EC 4.1.3.4). Catalysed by hydroxymethylglutaryl-CoA lyase: hmgl (SVXHx_4062).
Oxaloacetate <=> L-Aspartate. L-Aspartate + 2-Oxoglutarate <=> Oxaloacetate + L-Glutamate (R00355, EC 2.6.1.1). Catalysed by aspartate aminotransferase: aspb, aspb2.
5-Formyl-5,6,7,8-tetrahydromethanopterin <=> 5,10-Methenyltetrahydromethanopterin. 5,10-Methenyltetrahydromethanopterin + H2O <=> 5-Formyl-5,6,7,8-tetrahydromethanopterin + H+ (R03464, EC 3.5.4.27). Catalysed by methenyltetrahydromethanopterin cyclohydrolase: mch2 (SVXHx_2025).
5,10-Methylenetetrahydromethanopterin <=> 5-Methyl-5,6,7,8-tetrahydromethanopterin. 5,10-Methylenetetrahydromethanopterin + Reduced coenzyme F420 <=> 5-Methyl-5,6,7,8-tetrahydromethanopterin + Coenzyme F420 (R04464, EC 1.5.98.2). Catalysed by 5,10-methylenetetrahydromethanopterin reductase: mer (SVXHx_2682).
N-Acetyl-L-citrulline <=> L-Citrulline. N-Acetyl-L-citrulline + H2O <=> Acetate + L-Citrulline (R09107, EC 3.5.1.16). Catalysed by acetylornithine deacetylase: arge2 (SVXHx_0374), arge5 (SVXHx_2771).
Indoleglycerol phosphate <=> Indole. Indoleglycerol phosphate <=> Indole + D-Glyceraldehyde 3-phosphate (R02340, EC 4.2.1.20). Catalysed by tryptophan synthase alpha chain: trpA; tryptophan synthase beta chain: trpB.
Nitrite <=> Nitric oxide. Nitric oxide + H2O + Ferricytochrome c <=> Nitrite + Ferrocytochrome c + H+ (R00783, EC 1.7.2.1). Catalysed by nitrite reductase (NO-forming): nirk (SVXHx_2432).
Nitrite <=> Nitric oxide. Nitric oxide + H2O + Oxidized azurin <=> Nitrite + Reduced azurin + H+ (R00785, EC 1.7.2.1). Catalysed by nitrite reductase (NO-forming): nirk.
Nitric oxide <=> Nitrous oxide. 2 Nitric oxide + 2 Ferrocytochrome c + 2 H+ <=> Nitrous oxide + 2 Ferricytochrome c + H2O (R00294, EC 1.7.2.5). Catalysed by nitric oxide reductase subunit B: norb (SVXHx_2424).
7,8-Dihydroneopterin 3'-triphosphate <=> 6-Carboxy-5,6,7,8-tetrahydropterin. 7,8-Dihydroneopterin 3'-triphosphate + H2O <=> 6-Carboxy-5,6,7,8-tetrahydropterin + Acetaldehyde + Triphosphate (R09959, EC 4.1.2.50). Catalysed by 6-pyruvoyltetrahydropterin/6-carboxytetrahydropterin synthase: qued (SVXHx_1242), qued2 (SVXHx_1674).
6-Carboxy-5,6,7,8-tetrahydropterin <=> 7-Carboxy-7-carbaguanine. 6-Carboxy-5,6,7,8-tetrahydropterin <=> 7-Carboxy-7-carbaguanine + Ammonia (R10002, EC 4.3.99.3). Catalysed by 7-carboxy-7-deazaguanine synthase: quee (SVXHx_1673).
7-Carboxy-7-carbaguanine <=> 7-Cyano-7-carbaguanine. 2 ATP + Ammonia + 7-Carboxy-7-carbaguanine <=> 2 AMP + 2 Diphosphate + 7-Cyano-7-carbaguanine (R09978, EC 6.3.4.20). Catalysed by 7-cyano-7-deazaguanine synthase: quec (SVXHx_1672).
Acetate <=> Acetyl-CoA. ATP + Acetate + CoA <=> AMP + Diphosphate + Acetyl-CoA (R00235, EC 6.2.1.1). Catalysed by acetyl-CoA synthetase: acs (SVXHx_0849), acs2 (SVXHx_1186), acs3 (SVXHx_1534), acs (SVXHx_4211), acs2 (SVXHx_4213).
L-Gulonate <=> L-Gulono-1,4-lactone. L-Gulono-1,4-lactone + H2O <=> L-Gulonate (R02933, EC 3.1.1.17). Catalysed by gluconolactonase: gnl (SVXHx_3390).
IMP <=> Inosine. IMP + H2O <=> Inosine + Orthophosphate (R01126, EC 3.1.3.5). Catalysed by 5'/3'-nucleotidase: surE (SVXHx_1277), surE (SVXHx_4258).
AMP <=> Adenosine. AMP + H2O <=> Adenosine + Orthophosphate (R00183, EC 3.1.3.5). Catalysed by 5'/3'-nucleotidase: surE.
2-trans,6-trans-Farnesal <=> Farnesoic acid. 2-trans,6-trans-Farnesal + NAD+ + H2O <=> Farnesoic acid + NADH + H+ (R08146, EC 1.2.1.3). Catalysed by aldehyde dehydrogenase (NAD+): aldh (SVXHx_1140), aldh (SVXHx_3482).
Dethiobiotin <=> Biotin. Dethiobiotin + Sulfur donor + 2 S-Adenosyl-L-methionine + 2 e- + 2 H+ <=> Biotin + 2 L-Methionine + 2 5'-Deoxyadenosine (R01078, EC 2.8.1.6). Catalysed by biotin synthase: biob (SVXHx_3515).
L-Threonine <=> 2-Oxobutanoate. L-Threonine <=> 2-Oxobutanoate + Ammonia (R00996, EC 4.3.1.19). Catalysed by threonine dehydratase: ilva, ilva2.
L-Cystathionine <=> L-Cysteine. L-Cystathionine + H2O <=> L-Cysteine + Ammonia + 2-Oxobutanoate (R01001, EC 4.4.1.1). Catalysed by cystathionine gamma-lyase: metb (SVXHx_2866).
7,8-Dihydroneopterin 3'-triphosphate <=> 6-Pyruvoyltetrahydropterin. 7,8-Dihydroneopterin 3'-triphosphate <=> 6-Pyruvoyltetrahydropterin + Triphosphate (R04286, EC 4.2.3.12). Catalysed by 6-pyruvoyltetrahydropterin/6-carboxytetrahydropterin synthase: qued, qued2.
L-Tyrosine <=> Tyramine. L-Tyrosine <=> Tyramine + CO2 (R00736, EC 4.1.1.25). Catalysed by tyrosine decarboxylase / aspartate 1-decarboxylase: mfna (SVXHx_0769).
Ammonia <=> L-Glutamine. ATP + L-Glutamate + Ammonia <=> ADP + Orthophosphate + L-Glutamine (R00253, EC 6.3.1.2). Catalysed by glutamine synthetase: glna (SVXHx_0235).

This pathway is Metabolic pathways - Haloferax volcanii SVX82.
KEGG pathway hln01100
